blankName (saracardoso/Metabolic_Models): N-glycan metabolism
Organism: Homo sapiens
84 reactions and 69 genes.

1. MAR07274, EC 2.4.1.258
   dolichyl-phosphate-D-mannose + G00006 → dolichyl-phosphate + G10595 + H+  (endoplasmic reticulum)
   Genes: ALG3
   KEGG R06258; MetaNetX MNXR110092

2. MAR07261, EC 2.4.1.256
   dolichyl-phosphate + H2O → dolichol + Pi  (endoplasmic reticulum)
   Genes: ALG10
   KEGG R04861; MetaNetX MNXR109172, MNXR97724 Closed in the default model.

3. Dolichol Diffusion, Human (Uterus), EC 3.6.1.43
   dolichol [endoplasmic reticulum] → dolichol [cytosol]
   MetaNetX MNXR97704 Closed in the default model.

4. MAR07263, EC 2.7.1.108
   CTP + dolichol → CDP + dolichyl-phosphate + H+  (cytosol)
   Genes: DOLK
   KEGG R01018; MetaNetX MNXR106791 Closed in the default model.

5. MAR07264, EC 2.7.8.15
   dolichyl-phosphate + UDP-N-acetylglucosamine → N-acetyl-D-glucosaminyldiphosphodolichol + UMP  (cytosol)
   Genes: DPAGT1
   KEGG R05969; MetaNetX MNXR106786

6. MAR07265, EC 2.4.1.141
   N-acetyl-D-glucosaminyldiphosphodolichol + UDP-N-acetylglucosamine → H+ + N,N-chitobiosyldiphosphodolichol + UDP  (cytosol)
   Genes: ALG13 or ALG14
   KEGG R05970; MetaNetX MNXR100208

7. MAR07266, EC 2.4.1.142
   GDP-mannose + N,N-chitobiosyldiphosphodolichol → beta-D-mannosyldiacetylchitobiosyldiphosphodolichol + GDP + H+  (cytosol)
   Genes: ALG1
   KEGG R05972; MetaNetX MNXR108930

8. MAR07267, EC 2.4.1.132
   beta-D-mannosyldiacetylchitobiosyldiphosphodolichol + GDP-mannose → alpha-D-mannosyl-beta-D-mannosyl-diacetylchitobiosyldiphosphodolichol + GDP + H+  (cytosol)
   Genes: ALG2
   KEGG R05002; MetaNetX MNXR109280

9. MAR07268, EC 2.4.1.257
   alpha-D-mannosyl-beta-D-mannosyl-diacetylchitobiosyldiphosphodolichol + GDP-mannose → G00005 + GDP + H+  (cytosol)
   Genes: ALG2
   KEGG R06238; MetaNetX MNXR110084

10. MAR07269, EC 2.4.1.131
   G00005 + GDP-mannose → G10526 + GDP + H+  (cytosol)
   Genes: ALG11
   KEGG R06127; MetaNetX MNXR110030

11. MAR07270, EC 2.4.1.131
   G10526 + GDP-mannose → G00006 + GDP + H+  (cytosol)
   Genes: ALG11
   KEGG R06128; MetaNetX MNXR110031

12. MAR07271, EC 2.4.1.83
   dolichyl-phosphate + GDP-mannose → dolichyl-phosphate-D-mannose + GDP  (cytosol)
   Genes: (DPM1 and DPM2 and DPM3) or ALG12
   KEGG R01009; MetaNetX MNXR106788

13. UDPglucose:Dolichyl-Phosphate Beta-D-Glucosyltransferase (Liver), EC 2.4.1.117
   dolichyl-phosphate + UDP-glucose → UDP + dolichyl-D-glucosyl-phosphate  (cytosol)
   Genes: ALG5
   Evidence: PMID 8280060
   MetaNetX MNXR105050

14. Dolichyl Beta-D-Glucosyl Phosphate Flippase (Liver)
   dolichyl-D-glucosyl-phosphate [cytosol] → dolichyl-D-glucosyl-phosphate [endoplasmic reticulum]
   Evidence: PMID 12137737
   MetaNetX MNXR97697

15. MAR07279, EC 2.4.1.267
   dolichyl-D-glucosyl-phosphate + G00007 → dolichyl-phosphate + G10598 + H+  (endoplasmic reticulum)
   Genes: ALG6
   KEGG R06262; MetaNetX MNXR110096

16. MAR07278, EC 2.4.1.117
   dolichyl-phosphate + UDP-glucose → dolichyl-D-glucosyl-phosphate + UDP  (endoplasmic reticulum)
   Genes: ALG5
   KEGG R01005; MetaNetX MNXR106784

17. MAR07280, EC 2.4.1.265
   dolichyl-D-glucosyl-phosphate + G10598 → dolichyl-phosphate + G10599 + H+  (endoplasmic reticulum)
   Genes: ALG8
   KEGG R06263; MetaNetX MNXR110097

18. MAR07281, EC 2.4.1.256
   dolichyl-D-glucosyl-phosphate + G10599 → (Glc)3 (GlcNAc)2 (Man)9 (PP-Dol)1 + dolichyl-phosphate + H+  (endoplasmic reticulum)
   Genes: ALG10 or ALG10B or ALG8
   KEGG R06264; MetaNetX MNXR110098

19. MAR07285, EC 2.4.99.18
   (Glc)3 (GlcNAc)2 (Man)9 (PP-Dol)1 + [protein]-L-asparagine → (alpha-D-Glucosyl)3-(alpha-D-mannosyl)8-beta-D-mannosyl-diacetylchitobiosyl-L-asparagine (protein) + dolichyl-diphosphate + H+  (endoplasmic reticulum)
   Genes: (RPN2 and DAD1 and STT3A and RPN1 and DDOST) or (TUSC3 and RPN2 and DAD1 and STT3B and RPN1 and DDOST)
   MetaNetX MNXR97691

20. MAR07286, EC 3.2.1.106
   (alpha-D-Glucosyl)3-(alpha-D-mannosyl)8-beta-D-mannosyl-diacetylchitobiosyl-L-asparagine (protein) + H2O → (alpha-D-Glucosyl)2-(alpha-D-mannosyl)8-beta-D-mannosyl-diacetylchitobiosyl-L-asparagine (protein) + glucose  (endoplasmic reticulum)
   Genes: MOGS
   MetaNetX MNXR101502

21. MAR07287, EC 3.2.1.84
   (alpha-D-Glucosyl)2-(alpha-D-mannosyl)8-beta-D-mannosyl-diacetylchitobiosyl-L-asparagine (protein) + H2O → (alpha-D-Glucosyl)-(alpha-D-mannosyl)8-beta-D-mannosyl-diacetylchitobiosyl-L-asparagine (protein) + glucose  (endoplasmic reticulum)
   Genes: GANAB
   MetaNetX MNXR101506

22. MAR07288
   (alpha-D-Glucosyl)-(alpha-D-mannosyl)8-beta-D-mannosyl-diacetylchitobiosyl-L-asparagine (protein) + H2O → glucosyl-(alpha-D-mannosyl)7-beta-D-mannosyl-diacetylchitobiosyl-L-asparagine, isoform C (protein) + mannose  (endoplasmic reticulum)
   MetaNetX MNXR101381 Closed in the default model.

23. MAR07291, EC 3.2.1.113
   glucosyl-(alpha-D-mannosyl)7-beta-D-mannosyl-diacetylchitobiosyl-L-asparagine, isoform C (protein) + H2O → glucosyl-(alpha-D-mannosyl)6-beta-D-mannosyl-diacetylchitobiosyl-L-asparagine (protein) + mannose  (endoplasmic reticulum)
   Genes: MAN1A1 or MAN1C1 or MAN1B1 or MAN1A2
   MetaNetX MNXR101378 Closed in the default model.

24. MAR07289, EC 3.2.1.113
   (alpha-D-Glucosyl)-(alpha-D-mannosyl)8-beta-D-mannosyl-diacetylchitobiosyl-L-asparagine (protein) + H2O → glucosyl-(alpha-D-mannosyl)7-beta-D-mannosyl-diacetylchitobiosyl-L-asparagine, isoform B (protein) + mannose  (endoplasmic reticulum)
   Genes: MAN1A1 or MAN1C1 or MAN1B1 or MAN1A2
   MetaNetX MNXR101379

25. MAR07292
   glucosyl-(alpha-D-mannosyl)7-beta-D-mannosyl-diacetylchitobiosyl-L-asparagine, isoform B (protein) + H2O → glucosyl-(alpha-D-mannosyl)6-beta-D-mannosyl-diacetylchitobiosyl-L-asparagine (protein) + mannose  (endoplasmic reticulum)
   MetaNetX MNXR101380

26. MAR07290
   (alpha-D-Glucosyl)-(alpha-D-mannosyl)8-beta-D-mannosyl-diacetylchitobiosyl-L-asparagine (protein) + H2O → (alpha-D-mannosyl)8-beta-D-mannosyl-diacetylchitobiosyl-L-asparagine (protein) + glucose  (endoplasmic reticulum)
   MetaNetX MNXR101511 Closed in the default model.

27. MAR07293, EC 3.2.1.113
   (alpha-D-mannosyl)8-beta-D-mannosyl-diacetylchitobiosyl-L-asparagine (protein) + H2O → (alpha-D-mannosyl)7-beta-D-mannosyl-diacetylchitobiosyl-L-asparagine, isoform B (protein) + mannose  (endoplasmic reticulum)
   Genes: MAN1A1 or MAN1C1 or MAN1B1 or MAN1A2
   MetaNetX MNXR101652 Closed in the default model.

28. MAR08691
   dolichyl-diphosphate + H2O → dolichyl-phosphate + H+ + Pi  (endoplasmic reticulum)
   Genes: DOLPP1
   KEGG R01004; MetaNetX MNXR106783

29. MAR08692
   dolichyl-D-glucosyl-phosphate + H2O → dolichyl-phosphate + glucose + H+  (endoplasmic reticulum)
   MetaNetX MNXR97703 Closed in the default model.

30. MAR07275, EC 2.4.1.259
   dolichyl-phosphate-D-mannose + G10595 → dolichyl-phosphate + G10596 + H+  (endoplasmic reticulum)
   Genes: (DPM1 and DPM2 and DPM3) or ALG9
   KEGG R06259; MetaNetX MNXR110093

31. MAR07276, EC 2.4.1.260
   dolichyl-phosphate-D-mannose + G10596 → dolichyl-phosphate + G10597 + H+  (endoplasmic reticulum)
   Genes: ALG12 or ALG3
   KEGG R06260; MetaNetX MNXR110094

32. MAR07277, EC 2.4.1.261
   dolichyl-phosphate-D-mannose + G10597 → dolichyl-phosphate + G00007 + H+  (endoplasmic reticulum)
   Genes: ALG9
   KEGG R06261; MetaNetX MNXR110095

33. MAR07301
   (alpha-D-Glucosyl)3-(alpha-D-mannosyl)8-beta-D-mannosyl-diacetylchitobiosyl-L-asparagine (protein) + 4 H2O → (alpha-D-mannosyl)7-beta-D-mannosyl-diacetylchitobiosyl-L-asparagine, isoform A (protein) + 3 glucose + mannose  (Golgi apparatus)
   MetaNetX MNXR97928 Closed in the default model.

34. MAR07310, EC 3.2.1.113
   (alpha-D-mannosyl)7-beta-D-mannosyl-diacetylchitobiosyl-L-asparagine, isoform A (protein) + H2O → (alpha-D-mannosyl)6-beta-D-mannosyl-diacetylchitobiosyl-L-asparagine (protein) (A) + mannose  (Golgi apparatus)
   Genes: MAN1A1 or MAN1C1 or MAN1B1 or MAN1A2
   MetaNetX MNXR101646 Closed in the default model.

35. MAR07315, EC 3.2.1.113
   (alpha-D-mannosyl)6-beta-D-mannosyl-diacetylchitobiosyl-L-asparagine (protein) (A) + H2O → (alpha-D-mannosyl)5-beta-D-mannosyl-diacetylchitobiosyl-L-asparagine (protein) (C) + mannose  (Golgi apparatus)
   Genes: MAN1A1 or MAN1C1 or MAN1B1 or MAN1A2
   MetaNetX MNXR101644 Closed in the default model.

36. MAR07320, EC 3.2.1.113
   (alpha-D-mannosyl)5-beta-D-mannosyl-diacetylchitobiosyl-L-asparagine (protein) (C) + H2O → (alpha-D-mannosyl)4-beta-D-mannosyl-diacetylchitobiosyl-L-asparagine (protein) + mannose  (Golgi apparatus)
   Genes: MAN1A1 or MAN1C1 or MAN1B1 or MAN1A2
   MetaNetX MNXR101638 Closed in the default model.

37. MAR07323, EC 2.4.1.101
   (alpha-D-mannosyl)4-beta-D-mannosyl-diacetylchitobiosyl-L-asparagine (protein) + UDP-N-acetylglucosamine → H+ + nm4masn + UDP  (Golgi apparatus)
   Genes: MGAT1
   MetaNetX MNXR101288

38. MAR07324, EC 3.2.1.114
   2 H2O + nm4masn → 2 mannose + nm2masn  (Golgi apparatus)
   Genes: MAN2A1 or MAN2A2
   MetaNetX MNXR101283

39. MAR07325, EC 2.4.1.143
   nm2masn + UDP-N-acetylglucosamine → H+ + n2m2masn + UDP  (Golgi apparatus)
   Genes: MGAT2
   MetaNetX MNXR101310

40. MAR07326, EC 2.4.1.144
   n2m2masn + UDP-N-acetylglucosamine → H+ + n2m2nmasn + UDP  (Golgi apparatus)
   Genes: MGAT3
   KEGG R05986; MetaNetX MNXR101293, MNXR109977

41. MAR07327, EC 2.4.1.145
   n2m2masn + UDP-N-acetylglucosamine → G00020 + H+ + UDP  (Golgi apparatus)
   Genes: MGAT4A or MGAT4B or MGAT4C
   KEGG R05987; MetaNetX MNXR109978 Closed in the default model.

42. MAR07328, EC 2.4.1.155
   G00020 + UDP-N-acetylglucosamine → G00021 + H+ + UDP  (Golgi apparatus)
   Genes: MGAT5
   KEGG R05991; MetaNetX MNXR109982 Closed in the default model.

43. MAR07329, EC 2.4.1.201
   G00021 + UDP-N-acetylglucosamine → G00022 + H+ + UDP  (Golgi apparatus)
   Genes: MGAT4C
   Evidence: PMID 10570912
   KEGG R05992; MetaNetX MNXR109983 Closed in the default model.

44. MAR07332, EC 2.4.1.68
   GDP-L-fucose + n2m2masn → fn2m2masn + GDP + H+  (Golgi apparatus)
   Genes: FUT8
   MetaNetX MNXR99085

45. MAR07333, EC 2.4.1.38
   fn2m2masn + 2 UDP-galactose → 2 H+ + l2fn2m2masn + 2 UDP  (Golgi apparatus)
   Genes: B4GALT1 or B4GALT2 or B4GALT5 or B4GALT3
   MetaNetX MNXR99822

46. MAR07334, EC 2.4.99.1
   2 CMP-N-acetylneuraminate + l2fn2m2masn → 2 CMP + 2 H+ + PA6  (Golgi apparatus)
   Genes: ST6GAL1 or ST6GAL2
   MetaNetX MNXR104148

47. MAR08693, EC 2.4.1.145
   n2m2masn + UDP-N-acetylglucosamine → H+ + n3m2masn + UDP  (Golgi apparatus)
   Genes: MGAT4A or MGAT4B or MGAT4C
   MetaNetX MNXR101292 Closed in the default model.

48. MAR08694, EC 2.4.1.155
   n3m2masn + UDP-N-acetylglucosamine → H+ + n4m2masn + UDP  (Golgi apparatus)
   Genes: MGAT5
   MetaNetX MNXR101308 Closed in the default model.

49. MAR08695
   n4m2masn + UDP-N-acetylglucosamine → H+ + n5m2masn + UDP  (Golgi apparatus)
   MetaNetX MNXR101304 Closed in the default model.

50. MAR07313, EC 3.2.1.113
   (alpha-D-mannosyl)7-beta-D-mannosyl-diacetylchitobiosyl-L-asparagine, isoform A (protein) + H2O → (alpha-D-mannosyl)6-beta-D-mannosyl-diacetylchitobiosyl-L-asparagine (protein) (C) + mannose  (Golgi apparatus)
   Genes: MAN1A1 or MAN1C1 or MAN1B1 or MAN1A2
   MetaNetX MNXR101649 Closed in the default model.

51. MAR07319, EC 3.2.1.113
   (alpha-D-mannosyl)6-beta-D-mannosyl-diacetylchitobiosyl-L-asparagine (protein) (C) + H2O → (alpha-D-mannosyl)5-beta-D-mannosyl-diacetylchitobiosyl-L-asparagine (protein) (C) + mannose  (Golgi apparatus)
   Genes: MAN1A1 or MAN1C1 or MAN1B1 or MAN1A2
   MetaNetX MNXR101645 Closed in the default model.

52. MAR07302
   (alpha-D-Glucosyl)2-(alpha-D-mannosyl)8-beta-D-mannosyl-diacetylchitobiosyl-L-asparagine (protein) + 3 H2O → (alpha-D-mannosyl)7-beta-D-mannosyl-diacetylchitobiosyl-L-asparagine, isoform A (protein) + 2 glucose + mannose  (Golgi apparatus)
   MetaNetX MNXR97927 Closed in the default model.

53. MAR07303
   (alpha-D-Glucosyl)-(alpha-D-mannosyl)8-beta-D-mannosyl-diacetylchitobiosyl-L-asparagine (protein) + 2 H2O → (alpha-D-mannosyl)7-beta-D-mannosyl-diacetylchitobiosyl-L-asparagine, isoform A (protein) + glucose + mannose  (Golgi apparatus)
   MetaNetX MNXR97926 Closed in the default model.

54. MAR07304
   glucosyl-(alpha-D-mannosyl)7-beta-D-mannosyl-diacetylchitobiosyl-L-asparagine, isoform C (protein) + 2 H2O → (alpha-D-mannosyl)6-beta-D-mannosyl-diacetylchitobiosyl-L-asparagine (protein) (C) + glucose + mannose  (Golgi apparatus)
   MetaNetX MNXR97929 Closed in the default model.

55. MAR07305
   glucosyl-(alpha-D-mannosyl)7-beta-D-mannosyl-diacetylchitobiosyl-L-asparagine, isoform B (protein) + 2 H2O → (alpha-D-mannosyl)6-beta-D-mannosyl-diacetylchitobiosyl-L-asparagine (protein) (B2) + glucose + mannose  (Golgi apparatus)
   MetaNetX MNXR97930 Closed in the default model.

56. MAR07317, EC 3.2.1.113
   (alpha-D-mannosyl)6-beta-D-mannosyl-diacetylchitobiosyl-L-asparagine (protein) (B2) + H2O → (alpha-D-mannosyl)5-beta-D-mannosyl-diacetylchitobiosyl-L-asparagine (protein) (B1) + mannose  (Golgi apparatus)
   Genes: MAN1A1 or MAN1C1 or MAN1B1 or MAN1A2
   MetaNetX MNXR101642 Closed in the default model.

57. MAR07321, EC 3.2.1.113
   (alpha-D-mannosyl)5-beta-D-mannosyl-diacetylchitobiosyl-L-asparagine (protein) (B1) + H2O → (alpha-D-mannosyl)4-beta-D-mannosyl-diacetylchitobiosyl-L-asparagine (protein) + mannose  (Golgi apparatus)
   Genes: MAN1A1 or MAN1C1 or MAN1B1 or MAN1A2
   MetaNetX MNXR101639

58. MAR07318, EC 3.2.1.113
   (alpha-D-mannosyl)6-beta-D-mannosyl-diacetylchitobiosyl-L-asparagine (protein) (B2) + H2O → (alpha-D-mannosyl)5-beta-D-mannosyl-diacetylchitobiosyl-L-asparagine (protein) (B2) + mannose  (Golgi apparatus)
   Genes: MAN1A1 or MAN1C1 or MAN1B1 or MAN1A2
   MetaNetX MNXR101643 Closed in the default model.

59. MAR07322, EC 3.2.1.113
   (alpha-D-mannosyl)5-beta-D-mannosyl-diacetylchitobiosyl-L-asparagine (protein) (B2) + H2O → (alpha-D-mannosyl)4-beta-D-mannosyl-diacetylchitobiosyl-L-asparagine (protein) + mannose  (Golgi apparatus)
   Genes: MAN1A1 or MAN1C1 or MAN1B1 or MAN1A2
   MetaNetX MNXR101640 Closed in the default model.

60. MAR07306
   glucosyl-(alpha-D-mannosyl)6-beta-D-mannosyl-diacetylchitobiosyl-L-asparagine (protein) + 2 H2O → (alpha-D-mannosyl)5-beta-D-mannosyl-diacetylchitobiosyl-L-asparagine (protein) (B1) + glucose + mannose  (Golgi apparatus)
   MetaNetX MNXR97931

61. MAR07308, EC 3.2.1.113
   (alpha-D-mannosyl)8-beta-D-mannosyl-diacetylchitobiosyl-L-asparagine (protein) + H2O → (alpha-D-mannosyl)7-beta-D-mannosyl-diacetylchitobiosyl-L-asparagine, isoform A (protein) + mannose  (Golgi apparatus)
   Genes: MAN1A1 or MAN1C1 or MAN1B1 or MAN1A2
   MetaNetX MNXR101651 Closed in the default model.

62. MAR07309, EC 3.2.1.113
   (alpha-D-mannosyl)8-beta-D-mannosyl-diacetylchitobiosyl-L-asparagine (protein) + H2O → (alpha-D-mannosyl)7-beta-D-mannosyl-diacetylchitobiosyl-L-asparagine, isoform C (protein) + mannose  (Golgi apparatus)
   Genes: MAN1A1 or MAN1C1 or MAN1B1 or MAN1A2
   MetaNetX MNXR101653 Closed in the default model.

63. MAR07314, EC 3.2.1.113
   (alpha-D-mannosyl)7-beta-D-mannosyl-diacetylchitobiosyl-L-asparagine, isoform C (protein) + H2O → (alpha-D-mannosyl)6-beta-D-mannosyl-diacetylchitobiosyl-L-asparagine (protein) (C) + mannose  (Golgi apparatus)
   Genes: MAN1A1 or MAN1C1 or MAN1B1 or MAN1A2
   MetaNetX MNXR101650 Closed in the default model.

64. MAR07311, EC 3.2.1.113
   (alpha-D-mannosyl)7-beta-D-mannosyl-diacetylchitobiosyl-L-asparagine, isoform B (protein) + H2O → (alpha-D-mannosyl)6-beta-D-mannosyl-diacetylchitobiosyl-L-asparagine (protein) (B1) + mannose  (Golgi apparatus)
   Genes: MAN1A1 or MAN1C1 or MAN1B1 or MAN1A2
   MetaNetX MNXR101647 Closed in the default model.

65. MAR07316, EC 3.2.1.113
   (alpha-D-mannosyl)6-beta-D-mannosyl-diacetylchitobiosyl-L-asparagine (protein) (B1) + H2O → (alpha-D-mannosyl)5-beta-D-mannosyl-diacetylchitobiosyl-L-asparagine (protein) (B1) + mannose  (Golgi apparatus)
   Genes: MAN1A1 or MAN1C1 or MAN1B1 or MAN1A2
   MetaNetX MNXR101641 Closed in the default model.

66. MAR07312, EC 3.2.1.113
   (alpha-D-mannosyl)7-beta-D-mannosyl-diacetylchitobiosyl-L-asparagine, isoform B (protein) + H2O → (alpha-D-mannosyl)6-beta-D-mannosyl-diacetylchitobiosyl-L-asparagine (protein) (B2) + mannose  (Golgi apparatus)
   Genes: MAN1A1 or MAN1C1 or MAN1B1 or MAN1A2
   MetaNetX MNXR101648 Closed in the default model.

67. MAR07580, EC 3.2.1.51
   H2O + PA6 → 6-deoxy-L-galactose + de-Fuc form of PA6  (extracellular)
   Genes: FUCA2 or FUCA1
   MetaNetX MNXR99684 Closed in the default model.

68. MAR07582, EC 3.2.1.51
   H2O + PA6 → 6-deoxy-L-galactose + de-Fuc form of PA6  (lysosome)
   Genes: FUCA2 or FUCA1
   MetaNetX MNXR99684 Closed in the default model.

69. MAR07574, EC 3.5.1.26
   de-Fuc form of PA6 + H2O → [protein]-L-asparagine + de-Fuc form of PA6 (wo peptide linkage)  (lysosome)
   Genes: AGA
   MetaNetX MNXR100045 Closed in the default model.

70. MAR07575, EC 3.2.1.96
   de-Fuc form of PA6 (wo peptide linkage) + H2O → de-Fuc, GlcNAc removed PA6 (wo peptide linkage) + N-acetylglucosamine  (lysosome)
   Genes: ENGASE
   MetaNetX MNXR97919

71. MAR07576, EC 3.4.16.5, 3.2.1.18, 3.2.1.23
   de-Fuc, GlcNAc removed PA6 (wo peptide linkage) + 2 H2O → l2n2m2mn + 2 N-acetylneuraminate  (lysosome)
   Genes: CTSA or NEU2 or NEU3 or GLB1 or NEU4 or NEU1
   MetaNetX MNXR104385

72. MAR07577, EC 3.1.6.4, 3.2.1.18, 3.2.1.23, 3.4.16.5
   2 H2O + l2n2m2mn → 2 galactose + n2m2mn  (lysosome)
   Genes: CTSA and GALNS and GLB1 and NEU1
   MetaNetX MNXR99944

73. MAR07578, EC 3.2.1.52
   2 H2O + n2m2mn → (alpha-D-mannosyl)2-beta-D-mannosyl-N-acetylglucosamine + 2 N-acetylglucosamine  (lysosome)
   Genes: HEXB or HEXD or HEXA
   MetaNetX MNXR95629

74. MAR07428, EC 3.2.1.24
   (alpha-D-mannosyl)2-beta-D-mannosyl-N-acetylglucosamine + 2 H2O → beta-1,4-mannose-N-acetylglucosamine + 2 mannose  (lysosome)
   Genes: MAN2B2 or MAN2B1 or MAN2C1
   MetaNetX MNXR96148

75. MAR07429, EC 3.2.1.25
   beta-1,4-mannose-N-acetylglucosamine + H2O → mannose + N-acetylglucosamine  (lysosome)
   Genes: MANBA
   MetaNetX MNXR96372

76. MAR07585, EC 3.5.1.26
   H2O + n2m2nmasn → [protein]-L-asparagine + n2m2nm  (lysosome)
   Genes: AGA
   MetaNetX MNXR100043

77. MAR07586
   H2O + n2m2nm → n2m2nmn + N-acetylglucosamine  (lysosome)
   Genes: ENGASE
   MetaNetX MNXR97920

78. MAR07587, EC 3.2.1.52
   3 H2O + n2m2nmn → (alpha-D-mannosyl)2-beta-D-mannosyl-N-acetylglucosamine + 3 N-acetylglucosamine  (lysosome)
   Genes: HEXB or HEXD or HEXA
   MetaNetX MNXR95627

79. MAR01532, EC 2.5.1.10
   PPi + trans,trans,cis-geranyl-geranyl-pp ⇌ dimethylallyl-PP + farnesyl-PP  (cytosol)
   Genes: GGPS1 or FDPS
   Evidence: PMID 9741684, 9054372
   MetaNetX MNXR103887

80. Farnesyltranstransferase (Trans, Trans, Cis-Geranylgeranyl Diphosphate-Generating), EC 6.3.2.17
   farnesyl-PP + isopentenyl-pPP → PPi + trans,trans,cis-geranyl-geranyl-pp  (cytosol)
   MetaNetX MNXR99666

81. MAR07254, EC 2.5.1.87
   16 isopentenyl-pPP + trans,trans,cis-geranyl-geranyl-pp → dehydrodolichol-diphosphate + 16 PPi  (cytosol)
   Genes: DHDDS
   KEGG R05556; MetaNetX MNXR100138, MNXR109678 Closed in the default model.

82. MAR07258
   dehydrodolichol-diphosphate + H2O → dehydrodolichol-phosphate + H+ + Pi  (cytosol)
   MetaNetX MNXR97229 Closed in the default model.

83. MAR07259
   dehydrodolichol-phosphate + H2O → dehydrodolichol + Pi  (cytosol)
   MetaNetX MNXR97232 Closed in the default model.

84. MAR07260
   dehydrodolichol + H+ + NADPH → dolichol + NADP+  (cytosol)
   MetaNetX MNXR97235 Closed in the default model.